One subsystem of SRR9205608.asm1 (Gibbons-Lab/2021_microbiome_course_data), a genome-scale metabolic model of an organism or community that the file does not name: 6 reactions and 4 genes.
The model file names no subsystems; reactions are grouped by the subsystem or pathway that their identifiers have in BiGG, VMH, KEGG or MetaCyc, so a group may be only a fragment of its pathway.

- 4-aminobenzoate-glutamate + H2O + H+ <-> 4-Aminobenzoate + D-Glutamate in the cytosol. DACL, no gene assigned.
- 2 Amino 4 hydroxy 6 hydroxymethyl 7 8 dihydropteridine + 4-Aminobenzoate -> Dihydropteroate + H2O in the cytosol. Dihydropteroate synthase, encoded by k141_80_119.
- Folate + H+ + NADH -> 7,8-Dihydrofolate + NAD+ in the cytosol. Dihydrofolate:NAD+ oxidoreductase (EC 1.5.1.3), encoded by k141_22_143.
- Dihydroneopterin -> 2 Amino 4 hydroxy 6 hydroxymethyl 7 8 dihydropteridine + Glycolaldehyde in the cytosol. Dihydroneopterin aldolase, encoded by k141_135_60 or k141_37_214.
- Folate + 2 H+ + 2 NADH -> 2 NAD+ + 5,6,7,8-Tetrahydrofolate in the cytosol. 5,6,7,8-Tetrahydrofolate:NAD+ oxidoreductase (EC 1.5.1.3), encoded by k141_22_143.
- Folate + 2 H+ + 2 NADPH -> 2 NADP+ + 5,6,7,8-Tetrahydrofolate in the cytosol. 5,6,7,8-Tetrahydrofolate:NADP+ oxidoreductase (EC 1.5.1.3), encoded by k141_22_143.

Genes: k141_22_143, k141_135_60, k141_37_214, k141_80_119

Subsystem: Folate biosynthesis